VYCS01-draft (chinnyy/Gapseq_sponge_MAGs): 1,3-propanediol biosynthesis (engineered)
Organism: an organism or community that the file does not name
8 reactions and 2 genes.

- D-glucose-6-phosphate ⇌ D-fructose-6-phosphate in the cytosol. D-glucose-6-phosphate aldose-ketose-isomerase (EC 5.3.1.9), encoded by contig_1_394421_393117.
- beta-D-Glucose 6-phosphate ⇌ D-fructose-6-phosphate in the cytosol. beta-D-Glucose 6-phosphate ketol-isomerase (EC 5.3.1.9), encoded by contig_1_394421_393117.
- D-fructose-1,6-bisphosphate ⇌ Glyceraldehyde3-phosphate + Glycerone-phosphate in the cytosol. D-fructose-1,6-bisphosphate D-glyceraldehyde-3-phosphate-lyase (glycerone-phosphate-forming) (EC 4.1.2.13, 4.1.2.7), encoded by contig_1_1123513_1124637.
- Sedoheptulose 1,7-bisphosphate ⇌ Glycerone-phosphate + D-Erythrose4-phosphate in the cytosol. Sedoheptulose 1,7-bisphosphate D-glyceraldehyde-3-phosphate-lyase (EC 4.1.2.13, 4.1.2.7), encoded by contig_1_1123513_1124637.
- D-fructose-1-phosphate ⇌ Glycerone-phosphate + D-Glyceraldehyde in the cytosol. D-Fructose 1-phosphate D-glyceraldehyde-3-phosphate-lyase (EC 4.1.2.13, 4.1.2.7), encoded by contig_1_1123513_1124637.
- 1,6-di-O-phosphonato-beta-D-fructofuranose ⇌ Glyceraldehyde3-phosphate + Glycerone-phosphate in the cytosol. beta-D-fructose-1,6-bisphosphate D-glyceraldehyde-3-phosphate-lyase (glycerone-phosphate-forming) (EC 4.1.2.13, 4.1.2.7), encoded by contig_1_1123513_1124637.
- D-glucose-6-phosphate ⇌ beta-D-Glucose 6-phosphate in the cytosol. alpha-D-Glucose 6-phosphate ketol-isomerase (EC 5.3.1.9), encoded by contig_1_394421_393117.
- 6-O-phosphonato-alpha-D-glucopyranose ⇌ 6-O-phosphonato-beta-D-fructofuranose in the cytosol. alpha-D-Glucose 6-phosphate ketol-isomerase (EC 5.3.1.9), encoded by contig_1_394421_393117.